SRR9275343.asm1 (Gibbons-Lab/2021_microbiome_course_data): Sterol Biosynthesis
Organism: an organism or community that the file does not name
4 reactions and 1 gene.
The model file names no subsystems; reactions are grouped by the subsystem or pathway that their identifiers have in BiGG, VMH, KEGG or MetaCyc, so a group may be only a fragment of its pathway.

1. Hydroxymethylglutaryl CoA reductase (HMGCOAR), EC 1.1.1.34
   Coenzyme A + R Mevalonate + 2 Nicotinamide adenine dinucleotide phosphate <-> 2 H+ + Hydroxymethylglutaryl CoA + 2 Nicotinamide adenine dinucleotide phosphate - reduced  (cytosol)

2. Mevalonate kinase  atp (MEVK1), EC 2.7.1.36
   ATP + R Mevalonate -> R 5 Phosphomevalonate + ADP + H+  (cytosol)
   Genes: k79_65_30

3. Phosphomevalonate kinase (PMEVK), EC 2.7.4.2
   R 5 Phosphomevalonate + ATP -> R 5 Diphosphomevalonate + ADP  (cytosol)

4. Diphosphomevalonate decarboxylase (DPMVD), EC 4.1.1.33
   R 5 Diphosphomevalonate + ATP -> ADP + CO2 + Isopentenyl diphosphate + Phosphate  (cytosol)